combined_model (LewisLabUCSD/celegans_reconciliation): oxidization of an electron acceptor
Organism: an organism or community that the file does not name
7 reactions and 18 genes.

1. RXN_8635_c, EC 1.11.1.7
   Hydrogen peroxide => 2 H2O + betanidin + betanidin quinone  (cytosol)
   Genes: (pxn-2) or (T22E5.6) or (F47B8.10) or (F09F3.5) or (pxn-1) or (R08F11.7) or (srd-72) or (srd-71) or (C46A5.4) or (T06D8.10) or (F49E12.1) or (mlt-7) or (T13B5.3) or (K10B4.1)
   Note: proteins: K09C8.5, T22E5.6, F47B8.10, F09F3.5, ZK994.3, R08F11.7, Y45G12C.9, C13B7.4, C46A5.4, T06D8.10, F49E12.1, ZK430.8, T13B5.3, K10B4.1

2. RXN_8635_m, EC 1.11.1.7
   Hydrogen peroxide => 2 H2O + betanidin + betanidin quinone  (mitochondrion)
   Genes: (T06D8.10) or (mlt-7) or (rpb-7)
   Note: proteins: T06D8.10, ZK430.8, Y54E10BR.6

3. RXN_8635_n, EC 1.11.1.7
   Hydrogen peroxide => 2 H2O + betanidin + betanidin quinone  (nucleus)
   Genes: (R08F11.7) or (C46A5.4)
   Note: proteins: R08F11.7, C46A5.4

4. RXN909_321_c
   H+ + Nicotinamide adenine dinucleotide phosphate - reduced + O2 => Nicotinamide adenine dinucleotide phosphate + Hydrogen peroxide  (cytosol)
   Genes: (bli-3) or (F53G12.3)
   Note: proteins: F56C11.1, F53G12.3

5. Peroxidase, EC 1.11.1.7
   Hydrogen peroxide + reduced electron acceptor <=> 2 H2O + oxidized electron acceptor  (mitochondrion)
   Genes: (T06D8.10) or (mlt-7) or (rpb-7)
   Note: proteins: T06D8.10, ZK430.8, Y54E10BR.6

6. Peroxidase, EC 1.11.1.7
   Hydrogen peroxide + reduced electron acceptor <=> 2 H2O + oxidized electron acceptor  (nucleus)
   Genes: (F32A5.2) or (R08F11.7) or (C46A5.4)
   Note: proteins: MONOMER909-3615, R08F11.7, C46A5.4

7. Peroxidase, EC 1.11.1.7
   Hydrogen peroxide + reduced electron acceptor <=> 2 H2O + oxidized electron acceptor  (cytosol)
   Genes: (F32A5.2) or (pxn-2) or (T22E5.6) or (F47B8.10) or (F09F3.5) or (pxn-1) or (R08F11.7) or (srd-72) or (srd-71) or (C46A5.4) or (T06D8.10) or (F49E12.1) or (mlt-7) or (T13B5.3) or (K10B4.1)
   Note: proteins: MONOMER909-3615, K09C8.5, T22E5.6, F47B8.10, F09F3.5, ZK994.3, R08F11.7, Y45G12C.9, C13B7.4, C46A5.4, T06D8.10, F49E12.1, ZK430.8, T13B5.3, K10B4.1

Genes: pxn-2, T22E5.6, F47B8.10, F09F3.5, pxn-1, R08F11.7, srd-72, srd-71, C46A5.4, T06D8.10, F49E12.1, mlt-7, T13B5.3, K10B4.1, rpb-7, bli-3, F53G12.3, F32A5.2